AGORA2 Escherichia coli 2866350: Methane metabolism
Organism: Escherichia coli 2866350
5 reactions and 6 genes.

- D-arabino-6-Phospho-hex-3-ulose <-> D-Fructose 6-phosphate in the cytosol. 6-phospho-3-hexuloisomerase (EC 5.3.1.27), encoded by EC2866350_RS21065 or WP_001149592.1.
- alpha,beta-Dihydroxyethyl-ThDP + formaldehyde <-> glycerone + proton + Thiamine diphosphate in the cytosol. alpha,beta-Dihydroxyethyl-TPP:formaldehyde glycolaldehydetransferase, encoded by WP_000006806.1.
- formaldehyde + D-xylulose 5-phosphate(2-) <-> glycerone + Glyceraldehyde 3-phosphate in the cytosol. D-Xylulose-5-phosphate:formaldehyde glycolaldehydetransferase, encoded by WP_000006806.1.
- hydroxymethylglutathione + Nicotinamide adenine dinucleotide <-> S-formylglutathionate(1-) + proton + Nicotinamide adenine dinucleotide - reduced in the cytosol. formaldehyde dehydrogenase (EC 1.1.1, 1.1.1.284), encoded by EC2866350_RS03265 or WP_000842102.1.
- S-(hydroxymethyl)glutathione(1-) + Nicotinamide adenine dinucleotide phosphate <-> S-formylglutathionate(1-) + proton + Nicotinamide adenine dinucleotide phosphate - reduced in the cytosol. S-(hydroxymethyl)glutathione:NADP+ oxidoreductase (EC 1.1.1.284), encoded by WP_000646142.1 or (EC2866350_RS03265 or WP_000842102.1).